Protein export - Pseudomonas aeruginosa PA1R
KEGG pathway paer03060
Organism: Pseudomonas aeruginosa PA1R (Prokaryotes > Bacteria > other Gammaproteobacteria > Pseudomonas)
Derived from the reference map by orthology, which does not show that the pathway is active here.
Class: Genetic Information Processing > Folding, sorting and degradation

The protein export is the active transport of proteins from the cytoplasm to the exterior of the cell, or to the periplasmic compartment in Gram-negative bacteria. The sec dependent pathway is the general protein export system that transports newly synthesized proteins into or across the cell membrane. The translocation channel is formed from a conserved trimeric membrane protein complex, called the Sec61/SecY complex. The twin-arginine translocation (Tat) pathway is another protein transport system that transports folded proteins in bacteria, archaea, and chloroplasts. Many Tat systems comprise three functionally different membrane proteins, TatA, TatB, and TatC, but TatA and TatE seem to have overlapping functions, with TatA having by far the more important role.

Genes:
PA1R_gp2133: Preprotein translocase secY subunit [K03076]
PA1R_gp2164: Preprotein translocase subunit SecE [K03073]
PA1R_gp1685: Protein-export membrane protein SecD [K03072]
PA1R_gp1684: Protein-export membrane protein SecF [K03074]
PA1R_gp1686: Preprotein translocase subunit YajC [K03210]
PA1R_gp3510: Inner membrane protein translocase component YidC, long form [K03217]
PA1R_gp2303: Protein export cytoplasm protein SecA ATPase RNA helicase [K03070; EC 7.4.2.8]
PA1R_gp3055: Protein export cytoplasm chaperone protein (SecB, maintains protein to be exported in unfolded state) [K03071]
PA1R_gp1603: Signal recognition particle, subunit Ffh SRP54 [K03106; EC 3.6.5.4]
PA1R_gp3885: Signal recognition particle receptor protein FtsY (alpha subunit) [K03110]
PA1R_gp2994: Twin-arginine translocation protein TatA [K03116]
PA1R_gp2995: Twin-arginine translocation protein TatB [K03117]
PA1R_gp2996: Twin-arginine translocation protein TatC [K03118]
PA1R_gp4261: Signal peptidase I [K03100; EC 3.4.21.89]
PA1R_gp4910: Signal peptidase I [K03100; EC 3.4.21.89]
PA1R_gp2463: Lipoprotein signal peptidase [K03101; EC 3.4.23.36]
